A KEGG organism pathway
Organism: Neisseria meningitidis H44/76 (serogroup B) (Prokaryotes > Bacteria > Betaproteobacteria > Neisseria)
The steps and any description are KEGG's general ones. This genome's genes are matched to them by orthology.

[Reactions]
- di-trans,poly-cis-Undecaprenyl diphosphate => di-trans,poly-cis-Undecaprenyl phosphate. di-trans,poly-cis-Undecaprenyl diphosphate + H2O <=> di-trans,poly-cis-Undecaprenyl phosphate + Orthophosphate (R05627, EC 3.6.1.27). Catalysed by undecaprenyl-diphosphatase: uppP (NMBH4476_0400).
- UDP-N-acetyl-alpha-D-glucosamine => UDP-2-acetamido-4-dehydro-2,6-dideoxyglucose. UDP-N-acetyl-alpha-D-glucosamine <=> UDP-2-acetamido-4-dehydro-2,6-dideoxyglucose + H2O (R10266, EC 4.2.1.135). Catalysed by UDP-N-acetylglucosamine 4,6-dehydratase: NMBH4476_1767.

This pathway is Teichoic acid biosynthesis - Neisseria meningitidis H44/76 (serogroup B).
KEGG pathway nmh00552
Class: Metabolism > Glycan biosynthesis and metabolism
